1302.83 (emmamglass/PATHGENN), a genome-scale metabolic model of Streptococcus gordonii: subsystems with one or two reactions
The model file names no subsystems; reactions are grouped by the subsystem or pathway that their identifiers have in BiGG, VMH, KEGG or MetaCyc, so a group may be only a fragment of its pathway.
The model names genes by KEGG entries, such as vei:Veis_0353. These are probably homologs, not this organism's own genes.

1. Acrylamidase, EC 3.5.1.4
   Acrylamide + H2O -> Acrylate + NH3  (cytosol)
   Genes: vei:Veis_0353 or fbt:D770_25305 or lagg:B0E33_10030
2. rxn03704, EC 1.13.11.2
   3-Vinylcatechol + O2 -> 2-Hydroxy-6-oxoocta-2,4,7-trienoate + H+  (cytosol)
   Genes: ssa:SSA_1584
Subsystem: Styrene degradation

1. Probable Enoyl-Coa Hydratase/Isomerase, EC 4.2.1.-, 4.2.1.17, 4.2.1.55
   Crotonyl-CoA + H2O <-> (S)-3-Hydroxybutyryl-CoA  (cytosol)
   Genes: dex:HWD60_13890
2. primary_alcohol:NAD+ oxidoreductase, EC 1.1.1.1, 1.1.1.71
   1-Alcohol + NAD <-> RCHO + NADH + H+  (cytosol)
   Genes: sgo:SGO_0113 or sgo:SGO_0565 or bxe:Bxe_B2357 or sgo:SGO_1774
Subsystem: Fatty Acid Degradation

1. 3-Hydroxypropionyl-CoA hydro-lyase, EC 4.2.1.116, 4.2.1.17
   3-Hydroxypropanoyl-CoA <-> Acrylyl-CoA + H2O  (cytosol)
   Genes: dex:HWD60_13890
Subsystem: beta-Alanine metabolism

1. Atech2, EC 4.2.1.119, 4.2.1.17, 4.2.1.55
   3-Hydroxybutanoyl-CoA <-> H2O + Crotonyl-CoA  (cytosol)
   Genes: dex:HWD60_13890
Subsystem: unsaturated, even numbered fatty acid beta-oxidation

1. Biotin:CoA ligase (AMP-forming), EC 6.2.1.11, 6.3.4.10, 6.3.4.11
   BIOT + ATP -> Biotinyl-5-AMP + PPi  (cytosol)
   Genes: wci:WS105_0555 or sgo:SGO_0903 or thet:F1847_07660
2. Biotinyl-5'-AMP:apo-[carboxylase] ligase (AMP-forming), EC 6.3.4.10, 6.3.4.11, 6.3.4.15
   Apo-[carboxylase] + Biotinyl-5-AMP <-> Holo-[carboxylase] + AMP + 2 H+  (cytosol)
   Genes: wci:WS105_0555 or sgo:SGO_0903 or thet:F1847_07660
Subsystem: Biotin metabolism

1. (R)-Prunasin beta-D-glucohydrolase, EC 3.2.1.118
   H2O + (R)-Prunasin <-> Mandelonitrile + ALPHA-D-GLUCOSE  (cytosol)
   Genes: now:GBF35_11770 or noa:BKM31_32915
2. amygdalin beta-glucosidase, EC 3.2.1.117
   (R)-Prunasin + ALPHA-D-GLUCOSE <-> (R)-Amygdalin + H2O  (cytosol)
   Genes: now:GBF35_11770 or noa:BKM31_32915
Subsystem: Cyanoamino acid metabolism

1. Beta-D-Glucosyl-2-Coumarinate Glucohydrolase, EC 3.2.1.21
   beta-D-Glucosyl-2-coumarinate + H2O <-> 2-Coumarinate + beta-D-Glucose  (cytosol)
   Genes: now:GBF35_11770 or noa:BKM31_32915
2. S-Adenosyl-L-Methionine:Caffeoyl-Coa 3-O-Methyltransferase, EC 2.1.1.104
   5-Hydroxyferuloyl-CoA + S-Adenosyl-L-methionine <-> Sinapoyl-CoA + S-Adenosyl-homocysteine + H+  (cytosol)
   Genes: prn:BW723_04920
Subsystem: Phenylpropanoid biosynthesis

1. 3-Ketolactose Hydrolase, EC 3.2.1.23
   3-Ketolactose + H2O <-> 3-Keto-beta-D-galactose + beta-D-Glucose  (cytosol)
   Genes: alus:STSP2_02529 or sgo:SGO_1486
Subsystem: lactose degradation II

1. Isochorismate Pyruvate-Lyase (Salicylate-Forming), EC 4.2.99.21
   Isochorismate -> SALC + Pyruvate  (cytosol)
   Genes: smut:SMUGS5_02330
Subsystem: Biosynthesis of siderophore group nonribosomal peptides

1. Glu-Trna(Gln):L-Glutamine Amido-Ligase(Adp-Forming), EC 6.3.5.7
   Glu-tRNA(Gln) + H2O + ATP + L-Glutamine <-> Gln-tRNA(Gln) + ADP + Phosphate + L-Glutamate + H+  (cytosol)
   Genes: ssa:SSA_0571 or era:ERE_19120 or sgo:SGO_0435 or sgo:SGO_0436 or ert:EUR_22340
2. Asp-tRNA(Asn):L-glutamine amido-ligase (ADP-forming), EC 6.3.5.6
   Asn-tRNA(Asn) + ADP + Phosphate + L-Glutamate + 2 H+ <-> Asp-tRNA(Asn) + H2O + ATP + L-Glutamine  (cytosol)
   Genes: ssa:SSA_0571 or era:ERE_19120 or sgo:SGO_0435 or sgo:SGO_0436 or ert:EUR_22340
Subsystem: Aminoacyl-tRNA biosynthesis

1. Adenylyl-Molybdopterin:Molybdate Molybdate Transferase (Amp-Forming), EC 2.10.1.1
   Molybdate + 5'-O-{[({[(5aR,8R,9aR)-2-amino-4-oxo-6-sulfanyl-7-sulfido-3,5,5a,8,9a,10-hexahydro-4H-pyrano[3,2-g]pteridin-8-yl]methoxy}phosphinato)oxy]phosphinato}adenosine + H+ <-> Mo-molybdopterin + H2O + AMP  (cytosol)
   Genes: iva:Isova_2221 or aai:AARI_04680
Subsystem: molybdenum cofactor biosynthesis

1. acetyl-CoA:demethylphosphinothricin N-acetyltransferase, EC 2.3.1.-, 2.3.1.183
   Demethylphosphinothricin + Acetyl-CoA <-> N-Adpt + CoA + H+  (cytosol)
   Genes: pmob:HG718_07830
Subsystem: Phosphonate and phosphinate metabolism

1. GDPmannose:dolichyl-phosphate O-beta-D-mannosyltransferase, EC 2.4.1.83
   GDP-mannose + Dolichyl phosphate + H+ <-> Dolichyl phosphate D-mannose + GDP  (cytosol)
   Genes: fnu:FN1094 or caci:CLOAM1680 or mag:amb1082
Subsystem: N-Glycan biosynthesis

1. rxn07573, EC 1.1.1.-
   3-Oxostearoyl-CoA + NADPH + H+ <-> 3-Hydroxystearoyl-CoA + NADP  (cytosol)
   Genes: soi:I872_08105 or sti:Sthe_0394 or acy:Anacy_0348 or sgo:SGO_1693
Subsystem: Biosynthesis of unsaturated fatty acids

1. Glutathione: 15-HPETE oxidoreductase, EC 1.11.1.9
   15(S)-HPETE + 2 GSH -> 15(S)-HETE + H2O + Oxidized glutathione  (cytosol)
   Genes: hyz:AXW84_14840 or sgo:SGO_0758 or cpip:CJF12_03405
2. Glutathione: 5-HPETE oxidoreductase, EC 1.11.1.9
   5(S)-HPETE + 2 GSH -> 5-HETE + H2O + Oxidized glutathione  (cytosol)
   Genes: hyz:AXW84_14840 or sgo:SGO_0758 or cpip:CJF12_03405
Subsystem: Arachidonic acid metabolism

1. rxn04482
   (S)-4-Hydroxymandelate + FMN <-> FMNH2 + 4-Hydroxybenzoylformate  (cytosol)
   Genes: noe:CLI64_13360
Subsystem: Biosynthesis of vancomycin group antibiotics

1. Acetyl-Coa:Phosphate Acetyltransferase, EC 2.3.1.8
   Phosphate + Acetyl-CoA <-> Acetylphosphate + CoA  (cytosol)
   Genes: sgo:SGO_1219
2. Acetate Kinase (Ec:2.7.2.1), EC 2.7.2.15
   ATP + Acetate <-> ADP + Acetylphosphate  (cytosol)
   Genes: achr:C2U31_11105 or sgo:SGO_1916
Subsystem: Taurine and hypotaurine metabolism

1. N-Acetyl-D-galactosaminyl-(N-acetylneuraminyl)-D-galactosyl-D- glucosylceramide N-acetylhexosaminohydrolase, EC 3.2.1.52
   GM2 + H2O <-> N-Acetyl-beta-D-galactosamine + GM3  (cytosol)
   Genes: fbe:FF125_09250 or sgo:SGO_1766 or sgw:D7D53_08765 or sgo:SGO_0405
Subsystem: Glycosphingolipid biosynthesis - ganglio series

1. 1-deoxy-1-imino-D-erythrose 4-phosphate synthase, EC 2.2.1.1
   Aminofructose 6-phosphate + ribose-5-phosphate <-> Iminoerythrose 4-phosphate + Sedoheptulose7-phosphate  (cytosol)
   Genes: apv:Apar_0129
Subsystem: Biosynthesis of ansamycins

1. 4-isopropenyl-7-methyloxepan-2-one lactonohydrolase, EC 3.1.1.83
   (4S,7R)-4-Isopropenyl-7-methyl-2-oxo-oxepanone + H2O -> (3S)-6-Hydroxy-3-isopropenyl-heptanoate + H+  (cytosol)
   Genes: lmoi:VV02_08280
Subsystem: Limonene and pinene degradation

1. epsilon-Caprolactone lactonohydrolase, EC 3.1.1.-, 3.1.1.17
   2-Oxepanone + H2O -> 6-Hydroxyhexanoate + H+  (cytosol)
   Genes: lmoi:VV02_08280
2. N-cyclohexylformamide hydro-lyase, EC 4.2.1.103
   N-Cyclohexylformamide + H+ <-> Cyclohexyl isocyanide + H2O  (cytosol)
   Genes: stra:ATM98_05325 or cser:CCO03_18330
Subsystem: Caprolactam degradation

1. O3-Acetyl-L-serine acetate-lyase (adding hydrogen sulfide), EC 2.5.1.47
   O-Acetyl-L-serine + Selenide <-> Selenocysteine + Acetate  (cytosol)
   Genes: bph:Bphy_7479 or sgo:SGO_0606
Subsystem: superpathway of seleno-compound metabolism

1. Phosphoenolpyruvate:glycerone phosphotransferase, EC 2.7.1.121
   Glycerone + Phosphoenolpyruvate -> Pyruvate + Glycerone-phosphate  (cytosol)
   Genes: cai:Caci_1098
Subsystem: glycerol degradation V

1. Udp-2,3-Bis(3-Hydroxytetradecanoyl)Glucosamine:2,3-Bis-(3-Hydroxytetradecanoyl)-Alpha-D-Glucosaminyl-1-Phosphate 2,3-Bis(3-Hydroxytetradecanoyl)-Glucosaminyltransferase, EC 2.4.1.182
   UDP-2,3-bis(3-hydroxytetradecanoyl)glucosamine + Lipid X <-> Lipid A disaccharide + UDP  (cytosol)
   Genes: bacc:BRDCF_p905
2. CTP:3-deoxy-D-manno-octulosonate cytidylyltransferase, EC 2.7.7.38
   KDO + CTP -> CMP-KDO + PPi + H+  (cytosol)
   Genes: lyj:FKV23_08795
Subsystem: Lipopolysaccharide biosynthesis

1. cis-3-Chloro-2-propene-1-ol:NAD+ oxidoreductase, EC 1.1.1.1
   cis-3-Chloro-2-propene-1-ol + NAD <-> cis-3-Chloroallyl aldehyde + NADH + H+  (cytosol)
   Genes: sgo:SGO_0113 or sgo:SGO_0565 or bxe:Bxe_B2357 or sgo:SGO_1774
Subsystem: Chloroalkane and chloroalkene degradation

1. Alcohol:Nad+ Oxidoreductase, EC 1.1.1.1
   (2-Naphthyl)methanol + NAD <-> 2-Naphthaldehyde + NADH + H+  (cytosol)
   Genes: sgo:SGO_0113 or sgo:SGO_0565 or bxe:Bxe_B2357 or sgo:SGO_1774
2. 1-Hydroxymethylnaphthalene:Nad+ Oxidoreductase, EC 1.1.1.1
   1-Naphthalenemethanol + NAD <-> 1-Naphthaldehyde + NADH + H+  (cytosol)
   Genes: sgo:SGO_0113 or sgo:SGO_0565 or bxe:Bxe_B2357 or sgo:SGO_1774
Subsystem: Naphthalene degradation

1. 3,4-Dihydroxyphenylglycolaldehyde Reductase, EC 1.1.1.1
   3,4-Dihydroxymandelaldehyde + NADH + H+ <-> 3,4-Dihydroxyphenylethyleneglycol + NAD  (cytosol)
   Genes: sgo:SGO_0113 or sgo:SGO_0565 or bxe:Bxe_B2357 or sgo:SGO_1774
2. 4-Hydroxyphenylpyruvate:oxygen oxidoreductase (decarboxylating), EC 1.2.3.13
   2 p-hydroxyphenylpyruvate + O2 -> 2 4-Hydroxyphenylacetate + 2 CO2  (cytosol)
Subsystem: Tyrosine metabolism

1. Pyruvate Dehydrogenase, EC 1.2.1.-, 1.2.1.M10, 1.2.4.1
   NAD + CoA + Pyruvate <-> NADH + CO2 + Acetyl-CoA  (cytosol)
   Genes: sgo:SGO_1132 or sne:SPN23F10660 or bdq:CIK05_04840 or sgo:SGO_1130 or sgo:SGO_1133
Subsystem: pyruvate fermentation to acetate and lactate I

1. Carbonic acid hydro-lyase, EC 4.2.1.1
   H+ + H2CO3 <-> H2O + CO2  (cytosol)
   Genes: sgo:SGO_0173
Subsystem: cyanate degradation

1. 2-Oxoglutarate dehydrogenase complex, EC 1.2.1.M9, 1.2.4.2, 1.8.1.4
   NAD + CoA + 2-Oxoglutarate <-> NADH + CO2 + Succinyl-CoA  (cytosol)
   Genes: bdq:CIK05_04840 or sgo:SGO_1130
Subsystem: superpathway of cytosolic glycolysis (plants), pyruvate dehydrogenase and TCA cycle

1. Udp-N-Acetyl-D-Glucosamine:Undecaprenyl-Phosphate N-Acetyl-D-Glucosamine Phosphotransferase, EC 2.7.8.33
   Undecaprenylphosphate + UDP-N-acetylglucosamine <-> Undecaprenyl diphospho N-acetyl-glucosamine + UMP  (cytosol)
   Genes: sgo:SGO_1723
Subsystem: enterobacterial common antigen biosynthesis

1. Estrone 3-sulfate sulfohydrolase, EC 3.1.6.1, 3.1.6.2
   Estrone 3-sulfate + H2O -> Estrone + Sulfate + H+  (cytosol)
   Genes: vir:X953_15095
Subsystem: Steroid hormone biosynthesis

1. R06113, EC 3.2.1.122, 3.2.1.93
   H2O + Trehalose 6-phosphate <-> beta-D-Glucose + beta-D-Glucose 6-phosphate  (cytosol)
   Genes: sgo:SGO_1652
Subsystem: trehalose degradation I (low osmolarity)

1. S-Methyl-5'-Thioadenosine Amidohydrolase, EC 3.5.4.31
   H2O + H+ + 5-Methylthioadenosine <-> 5'-Deoxy-5'-methylthioinosine + NH3  (cytosol)
   Genes: sgo:SGO_0280
Subsystem: S-methyl-5'-thioadenosine degradation III

1. rxn03706, EC 1.13.11.2
   4-Chlorocatechol + O2 -> 5-Chloro-2-hydroxymuconic semialdehyde + H+  (cytosol)
   Genes: ssa:SSA_1584
2. Chloroacetic acid halidohydrolase, EC 3.8.1.2, 3.8.1.3
   Chloroacetic acid + H2O <-> H+ + Cl- + Glycolate  (cytosol)
   Genes: bcir:C2I06_20200
Subsystem: Chlorocyclohexane and chlorobenzene degradation

1. FMNH2:NAD+ oxidoreductase, EC 1.5.1.-, 1.5.1.29, 1.5.1.39
   NAD + FMNH2 <-> NADH + FMN + H+  (cytosol)
   Genes: lje:BUE77_07795 or lga:LGAS_1750
Subsystem: Butirosin and neomycin biosynthesis

1. Hydroxymethylglutaryl Coa Synthase, Mitochondrial, EC 2.3.3.10, 4.1.3.5
   Acetoacetyl-CoA + H2O + Acetyl-CoA -> CoA + H+ + HMG-CoA  (cytosol)
   Genes: sgo:SGO_0244
Subsystem: Synthesis and degradation of ketone bodies

1. rxn04527
   (S)-DNPA + 2 H+ <-> 5-Deoxodihydrokalafungin  (cytosol)
   Genes: sdv:BN159_2506
Subsystem: Biosynthesis of type II polyketide products

1. GALU, EC 2.7.7.9
   UTP + Glucose-1-phosphate <-> PPi + UDP-glucose  (cytosol)
   Genes: sgo:SGO_0163
Subsystem: Pentose and glucuronate interconversions

1. ATP:lipoate adenylyltransferase, EC 2.7.7.63
   (R)-Lipoic acid + ATP -> PPi + Lipoyl-AMP  (cytosol)
   Genes: ssa:SSA_1173
2. rxn07585, EC 2.7.7.63
   Lipoyl-AMP + Apoprotein <-> Protein N6-(lipoyl)lysine + AMP + 2 H+  (cytosol)
   Genes: ssa:SSA_1173
Subsystem: Lipoic acid metabolism

1. 2,5-Diaminohexanoate:NAD+ oxidoreductase (deaminating), EC 1.4.1.12
   2,5-Diaminohexanoate + H2O + NAD <-> 2-Amino-5-oxohexanoate + NADH + NH3 + H+  (cytosol)
   Genes: sgo:SGO_0387
2. 2,5-Diaminohexanoate:NADP+ oxidoreductase (deaminating), EC 1.4.1.12
   H2O + NADP + 2,5-Diaminohexanoate <-> NADPH + NH3 + H+ + 2-Amino-5-oxohexanoate  (cytosol)
   Genes: sgo:SGO_0387
Subsystem: Lysine degradation

1. D-Threo-2,4-Diaminopentanoate:Nadp+ Oxidoreductase(Deaminating), EC 1.4.1.12
   2,4-Diaminopentanoate + H2O + NADP <-> 2-Amino-4-oxopentanoate + NADPH + NH3 + H+  (cytosol)
   Genes: sgo:SGO_0387
2. D-threo-2,4-diaminopentanoate:NAD+ oxidoreductase (deaminating), EC 1.4.1.12
   H2O + NAD + 2,4-Diaminopentanoate <-> NADH + NH3 + H+ + 2-Amino-4-oxopentanoate  (cytosol)
   Genes: sgo:SGO_0387
Subsystem: D-Arginine and D-ornithine metabolism

1. 2Keto-4Methyl-Pentanoate-Dehydrog-Rxn.M, EC 1.2.1.25
   NAD + CoA + 4MOP <-> NADH + CO2 + Isovaleryl-CoA  (cytosol)
Subsystem: L-leucine degradation I

1. Udp-N-Acetyl-D-Mannosamine:N-Acetyl-Beta-D-Glucosaminyldiphosphoundecaprenol Beta-1,4-N-Acetylmannosaminyltransferase, EC 2.4.1.187
   UDP-N-acetyl-D-mannosamine + Undecaprenyl diphospho N-acetyl-glucosamine <-> N-Acetyl-beta-D-mannosaminyl-1,4-N-acetyl-D- glucosaminyldiphosphoundecaprenol + UDP  (cytosol)
Subsystem: poly(ribitol phosphate) wall teichoic acid biosynthesis I (B. subtilis)

1. Nitrite reductase (NAD(P)H), EC 1.7.1.4
   3 NADH-P-OR-NOP + 4 H+ + Nitrite <-> 3 NAD(P)+ + 2 H2O + NH3  (cytosol)
Subsystem: nitrate reduction V (assimilatory)

1. Anthranilate Hydroxylase, EC 1.14.12.1
   O2 + 3 H+ + Anthranilate + NADH-P-OR-NOP <-> CO2 + NH3 + Catechol + NAD(P)+  (cytosol)
Subsystem: indole-3-acetate degradation

1. Farnesyl Diphosphate:Isopentenyl Diphosphate Farnesyl Cistransferase, EC 2.5.1.-
   Isopentenyldiphosphate + Farnesyldiphosphate -> trans,trans,cis-Geranylgeranyl diphosphate + PPi + H+  (cytosol)
Subsystem: rubber biosynthesis

1. SULFITE-REDUCTASE-FERREDOXIN-RXN, EC 1.8.7.1
   6 Oxidized-ferredoxins + 3 H2O + H2S <-> 6 Reduced-ferredoxins + 6 H+ + Sulfite  (cytosol)
Subsystem: assimilatory sulfate reduction II

1. Ferredoxin-Nitrite Reductase, EC 1.7.7.1
   2 H2O + NH3 + 6 Oxidized-ferredoxins <-> 7 H+ + Nitrite + 6 Reduced-ferredoxins  (cytosol)
Subsystem: nitrate reduction II (assimilatory)

1. aryl-ester hydrolase, EC 3.1.1.-, 3.1.1.2
   4-Hydroxyphenylacetate + H2O <-> Acetate + Quinol  (cytosol)
Subsystem: Bisphenol degradation

1. benzene-1,4-diol synthase, EC 3.5.4.-
   H2O + H+ + p-Aminophenol <-> NH3 + Quinol  (cytosol)
Subsystem: 4-aminophenol degradation

1. Trans-Rxn0-239.Cp
   Nitrite [extracellular] + Nitrate [extracellular] <-> Nitrite [cytosol] + Nitrate [cytosol]
Subsystem: nitrate reduction I (denitrification)

1. L-Aspartate-4-Semialdehyde Hydro-Lyase (Adding Pyruvate And Cyclizing), EC 4.2.1.52
   Pyruvate + L-Aspartate4-semialdehyde -> Dihydrodipicolinate + 2 H2O + H+  (cytosol)
Subsystem: L-lysine biosynthesis I

1. rxn41427_c, EC 2.8.1.m
   3 H+ + H2S + L-Aspartate4-semialdehyde + 2 Reduced-ferredoxins <-> H2O + Homocysteine + 2 Oxidized-ferredoxins  (cytosol)
Subsystem: L-methionine biosynthesis IV (archaea)

1. RXN-9458.ce
   2 Fe2+ [extracellular] <-> 2 Fe2+ [cytosol]
Subsystem: iron reduction and absorption

1. RXN-11126
   2 N5-formyl-N5-hydroxy-L-ornithine + L-Glutamate + L-Lysine + L-Arginine + 2 L-Serine + L-Tyrosine + 2 L-Threonine + L-2,4-Diaminobutyrate <-> ferribactin + 12 H2O  (cytosol)
2. rxn42091_c
   11 ATP + L-Glutamate + L-Lysine + L-Arginine + 2 L-Serine + L-Tyrosine + 2 L-Threonine + L-2,4-Diaminobutyrate + 2 N5-formyl-N5-hydroxy-L-ornithine <-> H2O + 11 PPi + 11 AMP + 22 H+ + ferribactin  (cytosol)
Subsystem: pyoverdine I biosynthesis

1. R09996
   2 NO <-> O2 + N2  (cytosol)
Subsystem: nitrite-dependent anaerobic methane oxidation